Cysteine Metabolism in Achromobacter xylosoxidans
Subsystem of Achromobacter xylosoxidans GCA_008631215.1 (cristalzucsd/Achromobacter_xylosoxidans), a genome-scale metabolic model of Achromobacter xylosoxidans. It holds 13 reactions and 33 genes.
The model file names no subsystems; reactions are grouped by the subsystem or pathway that their identifiers have in BiGG, VMH, KEGG or MetaCyc, so a group may be only a fragment of its pathway.

- L-Serine + Acetyl-CoA ⇌ O-Acetyl-L-serine + CoA in the cytoplasm. Serine O-acetyltransferase (EC 2.3.1.30), encoded by G_KAA5926165__46__1.
- Hydrogen sulfide + O-Acetyl-L-serine → Acetate + H+ + L-Cysteine in the cytoplasm. Cysteine synthase (EC 2.5.1.47, 2.5.1.65), encoded by G_KAA5921054__46__1.
- L-Cysteine + H2O → Ammonium + Hydrogen sulfide + Pyruvate in the cytoplasm. Cysteine Desulfhydrase (EC 4.4.1.28, 4.4.1.8, 4.4.1.1), encoded by G_KAA5918970__46__1 or G_KAA5925150__46__1 or G_KAA5925081__46__1 or G_KAA5919725__46__1.
- 2-Oxoglutarate + L-Cysteine → L-Glutamate + Mercaptopyruvate in the cytoplasm. Cysteine transaminase (EC 2.6.1.3, 2.6.1.1), encoded by G_KAA5920780__46__1 or G_KAA5921739__46__1 or G_KAA5924430__46__1 or G_KAA5925243__46__1 or G_KAA5925154__46__1 or G_KAA5925154__46__1 or G_KAA5926638__46__1 or G_KAA5923023__46__1 or G_KAA5925664__46__1 or G_KAA5925907__46__1 or G_KAA5926097__46__1 or G_KAA5926415__46__1 or G_KAA5926415__46__1 or G_KAA5922620__46__1 or G_KAA5919715__46__1.
- Hydrogen cyanide + Mercaptopyruvate → Thiocyanate + H+ + Pyruvate in the cytoplasm. 3-mercaptopyruvate sulfurtransferase (EC 2.8.1.2), encoded by G_KAA5921127__46__1.
- Cys Gly + H2O → L-Cysteine + Glycine in the cytoplasm. Alanyl aminopeptidase (cys-gly) (EC 3.4.11.2, 3.4.13.18, 3.4.11.23, 3.4.11.1, 3.4.13.-), encoded by G_KAA5918711__46__1 or G_KAA5921203__46__1 or G_KAA5924709__46__1 or G_KAA5925387__46__1.
- D-Cysteine + H2O → Ammonium + Hydrogen sulfide + Pyruvate in the cytoplasm. D-cysteine desulfhydrase (EC 4.4.1.15), encoded by G_KAA5920981__46__1.
- ATP + H2O + Sulfate + GTP → Phosphate + GDP + Diphosphate + Adenosine 5'-phosphosulfate in the cytoplasm. Sulfate adenyltransferase (EC 2.7.7.4), encoded by G_KAA5921072__46__1 and G_KAA5921073__46__1.
- ATP + Adenosine 5'-phosphosulfate → H+ + ADP + 3'-Phosphoadenylyl sulfate in the cytoplasm. Adenylyl-sulfate kinase (EC 2.7.1.25), no gene assigned.
- 3'-Phosphoadenylyl sulfate + Reduced thioredoxin → 2 H+ + Sulfite + Oxidized thioredoxin + Adenosine 3',5'-bisphosphate in the cytoplasm. Phosphoadenylyl-sulfate reductase (thioredoxin) (EC 1.8.4.8), encoded by (G_KAA5921071__46__1 and G_KAA5924145__46__1) or G_KAA5924841__46__1.
- Adenosine 3',5'-bisphosphate + H2O → Phosphate + AMP in the cytoplasm. 3',5'-bisphosphate nucleotidase (EC 3.1.3.7, 3.1.3.97), no gene assigned.
- 5 H+ + Sulfite + 3 NADPH → Hydrogen sulfide + 3 NADP+ + 3 H2O in the cytoplasm. Sulfite reductase (NADPH2) (EC 1.8.1.2), encoded by G_KAA5922704__46__1.
- Glutaredoxin (reduced) + 3'-Phosphoadenylyl sulfate → 2 H+ + Sulfite + Adenosine 3',5'-bisphosphate + Glutaredoxin (oxidized) in the cytoplasm. Phosphoadenylyl-sulfate reductase (glutaredoxin) (EC 1.8.4.8), encoded by (G_KAA5921071__46__1 and G_KAA5922648__46__1) or (G_KAA5922693__46__1 and G_KAA5921071__46__1).